Exchange and demand reactions in Heliobacterium sp. N15.MGS-306
Subsystem of 1637507.0 (lanl/friendlyNets), a genome-scale metabolic model of Heliobacterium sp. N15.MGS-306. It holds 72 reactions.

Boundary reactions, extracellular space, both ways: H+; L-methionine R-oxide; Pb; Salicin; Cd2+; GLUM; D-Fructose; Ca2+; Cu2+; L-Leucine; D-Mannitol; Cys-Gly; NH3; hexanesulfonate; Maltose; K+; Glycerol; Phosphate; L-Methionine; Zn2+; Sucrose; ethanesulfonate; Dulcose; Taurine; D-Methionine; N-Acetyl-D-glucosamine; Gly-Cys; Ursin; XAN; Sorbitol; Molybdate; D-Mannose; Fe2+; L-Lactate; Isethionate; butanesulfonate; L-Tryptophan; Sulfate; Co2+; Mn2+; L-Methionine S-oxide; Hg2+; L-Cysteate; D-Glucose; MOPS; TRHL; D-Ribose; Sulfoacetate; Mg; H2S2O3; L-Tyrosine; L-Isoleucine; BIOT; methanesulfonate; Uracil; L-Glutamine; L-Valine; L-Phenylalanine; tungstate; Ala-Ala; H2O; fe3; O2; CO2.
Boundary reactions, cytosol, leaves the system: S-Adenosyl-4-methylthio-2-oxobutanoate; Biomass; glycogen(n-1).
Boundary reactions, extracellular space, enters the system: Thiamine phosphate; GSH; Heme; Cl-; 1,2-Diacyl-sn-glycerol dioctadecanoyl.